D-Glutamine and D-glutamate metabolism in Clostridioides difficile R20291
Subsystem of Clostridium difficile R20291 (klfurtado/2024_Cdiff_Mucus_Paper), a genome-scale metabolic model of Clostridioides difficile R20291. It holds 3 reactions and 3 genes.
The model file names no subsystems; reactions are grouped by the subsystem or pathway that their identifiers have in BiGG, VMH, KEGG or MetaCyc, so a group may be only a fragment of its pathway.

1. glutamate racemase (rxn00193_c), EC 5.1.1.3
   L-Glutamate -> D-Glutamate  (cytosol)
   Genes: 645463.3.peg.3605 or 645463.3.peg.2637

2. UDP-N-acetylmuramoyl-L-alanine:D-glutamate ligase(ADP-forming) (rxn02008_c), EC 6.3.2.9
   ATP + D-Glutamate + UDP-N-acetylmuramoyl-L-alanine -> ADP + Phosphate + H+ + UDP-N-acetylmuramoyl-L-alanyl-D-glutamate  (cytosol)
   Genes: 645463.3.peg.2701

3. UDP-N-acetylmuramate:L-alanine ligase (ADP-forming) (rxn02286_c), EC 6.3.2.8
   ATP + L-Alanine + UDP-MurNAc -> ADP + Phosphate + H+ + UDP-N-acetylmuramoyl-L-alanine  (cytosol)

Genes: 645463.3.peg.2701, 645463.3.peg.3605, 645463.3.peg.2637